One subsystem of AGORA2 Escherichia coli P0304816 11, a genome-scale metabolic model of Escherichia coli P0304816 11, version 2.01: 30 reactions and 22 genes.

- D-Arabinose 5-phosphate + Water + Phosphoenolpyruvate <=> 3-Deoxy-D-manno-octulosonate 8-phosphate + hydrogenphosphate in the cytosol. 3-deoxy-D-manno-octulosonic-acid 8-phosphate synthease, reversible (EC 2.5.1.55), encoded by ECP030481611_RS09355. MetaNetX MNXR3176.
- Water + 3-Deoxy-D-manno-octulosonate 8-phosphate => 3-Deoxy-D-manno-2-octulosonate + hydrogenphosphate in the cytosol. 3-deoxy-manno-octulosonate-8-phosphatase (EC 3.1.3.45), encoded by ECP030481611_RS19950. MetaNetX MNXR3175.
- CTP + 3-Deoxy-D-manno-2-octulosonate => CMP-3-deoxy-D-manno-octulosonate + Diphosphate in the cytosol. 3-deoxy-manno-octulosonate cytidylyltransferase (EC 2.7.7.38), encoded by ECP030481611_RS07060. MetaNetX MNXR69298.
- CMP-3-deoxy-D-manno-octulosonate + KDO-lipid IV(A) <=> CMP + proton + KDO(2)-lipid IV(A) in the cytosol. 3-deoxy-D-manno-octulosonic acid transferase (EC 2.4.99.13), no gene assigned. MetaNetX MNXR3620.
- Dodecanoyl-ACP (n-C12:0ACP) + KDO(2)-lipid IV(A) => acyl carrier protein + KDO(2)-lipid IV(A) with laurate in the cytosol. Endotoxin Synthesis (lauroyl transferase) (EC 2.3.1.-), encoded by ECP030481611_RS08160 or ECP030481611_RS15380 or ECP030481611_RS12665. MetaNetX MNXR37169.
- KDO(2)-lipid IV(A) with laurate + Myristoyl-ACP (n-C14:0ACP) => acyl carrier protein + KDO(2)-lipid (A) in the cytosol. Endotoxin Synthesis (myristoyl transferase) (EC 2.3.1.-), no gene assigned. MetaNetX MNXR26675.
- ADP-L-glycero-D-manno-heptose + KDO(2)-lipid (A) => ADP + proton + heptosyl-kdo2-lipidA in the cytosol. heptosyltransferase I (LPS core synthesis) (EC 2.4.1.-), encoded by ECP030481611_RS21875. MetaNetX MNXR2941.
- ADP-L-glycero-D-manno-heptose + heptosyl-kdo2-lipidA => ADP + proton + heptosyl-heptosyl-kdo2-lipidA in the cytosol. heptosyltransferase II (LPS core synthesis) (EC 2.4.1.-), encoded by ECP030481611_RS21870. MetaNetX MNXR2942.
- ATP + heptosyl-heptosyl-kdo2-lipidA => ADP + proton + phospho-heptosyl-heptosyl-kdo2-lipidA in the cytosol. LPS heptose kinase I (LPS core synthesis) (EC 2.7.1.166), encoded by ECP030481611_RS21905. MetaNetX MNXR69227.
- ADP-L-glycero-D-manno-heptose + phospho-heptosyl-heptosyl-kdo2-lipidA => ADP + proton + heptosyl-phospho-heptosyl-heptosyl-kdo2-lipidA in the cytosol. heptosyltransferase III (LPS core synthesis) (EC 2.4.1.-), encoded by ECP030481611_RS21915. MetaNetX MNXR83108.
- ATP + heptosyl-phospho-heptosyl-heptosyl-kdo2-lipidA => ADP + proton + phospho-heptosyl-phospho-heptosyl-heptosyl-kdo2-lipidA in the cytosol. LPS heptose kinase II (LPS core synthesis) (EC 2.7.1.167), encoded by ECP030481611_RS21895. MetaNetX MNXR69228.
- CMP-3-deoxy-D-manno-octulosonate + phospho-heptosyl-phospho-heptosyl-heptosyl-kdo2-lipidA => CMP + proton + kdo-phospho-heptosyl-phospho-heptosyl-heptosyl-kdo2-lipidA in the cytosol. 3-deoxy-D-manno-octulosonic acid transferase III (LPS core biosynthesis) (EC 2.4.99.12), no gene assigned. MetaNetX MNXR69478.
- dTDP-L-rhamnose + kdo-phospho-heptosyl-phospho-heptosyl-heptosyl-kdo2-lipidA => dTDP + proton + inner core oligosaccharide lipid A (E coli) in the cytosol. rhamnosyltransferase I (LPS core biosynthesis) (EC 2.4.1.-), no gene assigned. MetaNetX MNXR94267.
- inner core oligosaccharide lipid A (E coli) + UDPglucose => glucosyl-inner core oligosaccharide lipid A + proton + UDP in the cytosol. glucosyltransferase I (LPS core synthesis) (EC 2.4.1.-), encoded by ECP030481611_RS21910. MetaNetX MNXR94192.
- glucosyl-inner core oligosaccharide lipid A + UDPglucose => galactosyl-glucosyl-inner core oligosaccharide lipid A + proton + UDP in the cytosol. galactosyltransferase I (LPS core synthesis) (EC 2.4.1.-), no gene assigned. MetaNetX MNXR69104.
- galactosyl-glucosyl-inner core oligosaccharide lipid A + UDPglucose => glucosyl-galactosyl-glucosyl-inner core oligosaccharide lipid A + proton + UDP in the cytosol. glucosyltransferase II (LPS core synthesis) (EC 2.4.1.-), encoded by ECP030481611_RS21900. MetaNetX MNXR69158.
- glucosyl-galactosyl-glucosyl-inner core oligosaccharide lipid A + UDPglucose => glucosyl-glucosyl-galactosyl-glucosyl-inner core oligosaccharide lipid A + proton + UDP in the cytosol. glucosyltransferase III (LPS core synthesis) (EC 2.4.1.-), no gene assigned. MetaNetX MNXR69159.
- ADP-L-glycero-D-manno-heptose + glucosyl-glucosyl-galactosyl-glucosyl-inner core oligosaccharide lipid A => ADP + core oligosaccharide lipid A + proton in the cytosol. heptosyltransferase IV (LPS core synthesis) (EC 2.4.1.56), encoded by ECP030481611_RS21885. MetaNetX MNXR83109.
- CMP-3-deoxy-D-manno-octulosonate + 2,3,23-Tetrakis(beta-hydroxymyristoyl)-D-glucosaminyl-1,6-beta-D-glucosamine 1,4-bisphosphate => CMP + proton + KDO-lipid IV(A) in the cytosol. 3-deoxy-D-manno-octulosonic acid transferase (EC 2.4.99.12), no gene assigned. MetaNetX MNXR3619.
- Sedoheptulose 7-phosphate <=> D-Glycero-D-manno-heptose 7-phosphate in the cytosol. sedoheptulose 7-phosphate isomerase (reversible) (EC 5.3.1.-), no gene assigned. MetaNetX MNXR19002.
- ATP + D-Glycero-D-manno-heptose 7-phosphate => ADP + D-Glycero-D-manno-heptose 1,7-bisphosphate + proton in the cytosol. D-glycero-D-manno-heptose 7-phosphate kinase (EC 2.7.1.167, 2.7.7.70), no gene assigned. MetaNetX MNXR58824.
- D-Glycero-D-manno-heptose 1,7-bisphosphate + Water => D-Glycero-D-manno-heptose 1-phosphate + hydrogenphosphate in the cytosol. D-glycero-D-manno-heptose 1,7-bisphosphate phosphatase (EC 3.1.3.82, 3.1.3.83), encoded by ECP030481611_RS03160. MetaNetX MNXR2786.
- ATP + D-Glycero-D-manno-heptose 1-phosphate + proton => ADP-D-glycero-D-manno-heptose + Diphosphate in the cytosol. D-glycero-D-manno-hepose 1-phosphate adenyltransferase (EC 2.7.1.167, 2.7.7.70), no gene assigned. MetaNetX MNXR74523.
- ADP-D-glycero-D-manno-heptose => ADP-L-glycero-D-manno-heptose in the cytosol. ADP-D-glycero-D-manno-heptose epimerase (EC 5.1.3.20), encoded by ECP030481611_RS21865. MetaNetX MNXR74422.
- dTDP-4-dehydro-6-deoxy-L-mannose(2-) + proton + Nicotinamide adenine dinucleotide phosphate - reduced <=> dTDP-L-rhamnose + Nicotinamide adenine dinucleotide phosphate in the cytosol. dTDP-4-dehydrorhamnose reductase, reversible (EC 1.1.1.133), encoded by ECP030481611_RS13635. MetaNetX MNXR69950.
- Water + UDP-3-O-(3-hydroxytetradecanoyl)-N-acetylglucosamine => Acetate + UDP-3-O-(3-hydroxytetradecanoyl)-D-glucosamine in the cytosol. UDP-3-O-acetylglucosamine deacetylase (EC 3.5.1.108), encoded by ECP030481611_RS02630. MetaNetX MNXR56025.
- (R)-3-Hydroxytetradecanoyl-[acyl-carrier protein] + UDP-3-O-(3-hydroxytetradecanoyl)-D-glucosamine => acyl carrier protein + proton + UDP-2,3-bis(3-hydroxytetradecanoyl)glucosamine in the cytosol. UDP-3-O-(3-hydroxymyristoyl)glucosamine acyltransferase (EC 2.3.1.191), encoded by ECP030481611_RS03040. MetaNetX MNXR38093.
- 2,3-Bis(3-hydroxytetradecanoyl)-beta-D-glucosaminyl 1-phosphate + UDP-2,3-bis(3-hydroxytetradecanoyl)glucosamine => proton + Lipid A Disaccharide + UDP in the cytosol. Lipid A disaccaride synthase (EC 2.4.1.182), encoded by ECP030481611_RS03055. MetaNetX MNXR55674.
- ATP + Lipid A Disaccharide => ADP + proton + 2,3,23-Tetrakis(beta-hydroxymyristoyl)-D-glucosaminyl-1,6-beta-D-glucosamine 1,4-bisphosphate in the cytosol. Tetraacyldisaccharide 4kinase (EC 2.7.1.130), encoded by ECP030481611_RS07045. MetaNetX MNXR5010.
- Water + UDP-2,3-bis(3-hydroxytetradecanoyl)glucosamine => 2 proton + 2,3-Bis(3-hydroxytetradecanoyl)-beta-D-glucosaminyl 1-phosphate + UMP in the cytosol. UDP-sugar hydrolase (EC 3.6.1.45), encoded by ECP030481611_RS05005. MetaNetX MNXR5314.

Genes: ECP030481611_RS21865, ECP030481611_RS08160, ECP030481611_RS15380, ECP030481611_RS12665, ECP030481611_RS21910, ECP030481611_RS21900, ECP030481611_RS03160, ECP030481611_RS21905, ECP030481611_RS21895, ECP030481611_RS21875, ECP030481611_RS21870, ECP030481611_RS21915, ECP030481611_RS21885, ECP030481611_RS07060, ECP030481611_RS19950, ECP030481611_RS09355, ECP030481611_RS03055, ECP030481611_RS13635, ECP030481611_RS07045, ECP030481611_RS03040, ECP030481611_RS02630, ECP030481611_RS05005

Subsystem: Lipopolysaccharide biosynthesis